1338.85 (emmamglass/PATHGENN): Aminobenzoate degradation
Organism: Streptococcus intermedius
7 reactions and 9 genes.
The model file names no subsystems; reactions are grouped by the subsystem or pathway that their identifiers have in BiGG, VMH, KEGG or MetaCyc, so a group may be only a fragment of its pathway.
Gene identifiers with a prefix, such as brs:S23_45840, appear to be sequence matches in KEGG and can belong to other species.

1. 4-Nitrophenylphosphatase (rxn27618_c), EC 3.1.3.1, 3.1.3.2, 3.1.3.41
   4-Nitrophenyl phosphate + H2O ⇌ PNP + Phosphate  (cytosol)
   Genes: brs:S23_45840 or siu:SII_0894

2. Acylamide aminohydrolase (rxn03869_c), EC 3.5.1.4
   Benzamide + H2O → Benzoate + NH3  (cytosol)
   Genes: vei:Veis_0353 or fbt:D770_25305 or lagg:B0E33_10030

3. vanillin:NAD oxidoreductase (rxn03969_c), EC 1.2.1.67
   Vanillin + H2O + NAD ⇌ Vanillate + NADH + 2 H+  (cytosol)
   Genes: pstg:E8M01_18255 or phr:C6569_00880

4. (S)-2-Hydroxy-2-Phenylacetate:Acceptor 2-Oxidoreductase (rxn07479_c), EC 1.1.99.31
   (S)-Mandelate + FMN ⇌ Benzoylformate + FMNH2  (cytosol)
   Genes: bhm:D558_0941

5. Benzoyl phosphate phosphohydrolase (rxn01034_c), EC 3.6.1.7
   Benzoyl phosphate + H2O → Phosphate + H+ + Benzoate  (cytosol)
   Genes: sib:SIR_0367

6. rxn03592 (rxn03592_c), EC 1.14.12.-
   NH3 + Protocatechuate → O2 + 3 H+ + ABEE  (cytosol)

7. rxn03882 (rxn03882_c), EC 6.4.1.-
   Phenylphosphate + H2O + CO2 → Phosphate + H+ + 4-Hydroxybenzoate  (cytosol)